One subsystem of Model Exported from COBRA Toolbox (hongzhonglu/yeast_GEM_multi_omics_analysis), a genome-scale metabolic model of Saccharomyces cerevisiae S288C: 10 reactions and 15 genes.

reaction | equation | compartment | EC | gene rule | PMID
(R)-lactate:ferricytochrome-c 2-oxidoreductase | (R)-lactate + 2 ferricytochrome c => 2 ferrocytochrome c + pyruvate | cytoplasm | - | (DLD1 and CYC7) or (DLD1 and CYC1) or (CYC7 and DLD3) or (DLD3 and CYC1) | -
pyruvate carboxylase | ATP + bicarbonate + pyruvate => ADP + H+ + oxaloacetate + phosphate | cytoplasm | - | PYC2 or PYC1 | -
acetyl-CoA synthetase | acetate + ATP + CoA => acetyl-CoA + AMP + diphosphate | cytoplasm | - | ACS1 or ACS2 | -
acetyl-CoA synthetase nuclear | acetate + ATP + CoA => acetyl-CoA + AMP + diphosphate | cytoplasm | - | ACS2 | -
homocitrate synthase | 2-oxoglutarate + acetyl-CoA + H2O => CoA + H+ + homocitrate | cytoplasm | - | LYS21 or LYS20 | -
aldehyde dehydrogenase (acetylaldehyde, NADP) | acetaldehyde + H2O + NADP(+) => acetate + 2 H+ + NADPH | cytoplasm | - | ALD5 or ALD4 | -
lactoylglutathione lyase | glutathione + methylglyoxal => (R)-S-lactoylglutathione | cytoplasm | - | GLO1 | -
malic enzyme (NAD) | (S)-malate + NAD => CO2 + NADH + pyruvate | cytoplasm | - | MAE1 | -
(R)-2-hydroxyglutarate:pyruvate oxidoreductase | pyruvate + 2-hydroxyglutarate => (R)-lactate + 2-oxoglutarate | cytoplasm | - | DLD2 or DLD3 | -
homocitrate synthase | 2-oxoglutarate + acetyl-CoA + H2O => CoA + H+ + homocitrate | cytoplasm | - | LYS21 or LYS20 | -

Subsystem: Pyruvate metabolism